Carnitine shuttle in Homo sapiens
Subsystem of rbc (FBA) (matthiaskoenig/sbmlutils), a genome-scale metabolic model of Homo sapiens. It holds 5 reactions and 2 genes.

1. Carnitine O-palmitoyltransferase (C160CPT1), EC 2.3.1.21
   L-Carnitine + Palmitoyl-CoA (n-C16:0CoA) -> CoA + Pmtcrn c  (cytosol)
   Genes: Cpt1a_AT1

2. C160 reverse (C160CPT2rbc), EC 2.3.1.21
   CoA + Pmtcrn c -> L-Carnitine + Palmitoyl-CoA (n-C16:0CoA)  (cytosol)
   Genes: Cpt2_AT1

3. Carnitine octadecenoyl transferase (C181CPT1)
   L-Carnitine + Octadecenoyl-CoA (n-C18:1CoA) -> CoA + Odecrn c  (cytosol)
   Genes: Cpt1a_AT1

4. Carnitine octadecenoyl transferase (C181CPT2rbc)
   CoA + Odecrn c -> L-Carnitine + Octadecenoyl-CoA (n-C18:1CoA)  (cytosol)
   Genes: Cpt2_AT1

5. Carnitine O-palmitoyltransferase (LNLCCPT1)
   L-Carnitine + Lnlccoa c -> CoA + Lnlccrn c  (cytosol)
   Genes: Cpt1a_AT1